Glycine, serine and threonine metabolism in Saccharomyces cerevisiae S288C
Subsystem of Model Exported from COBRA Toolbox (hongzhonglu/yeast_GEM_multi_omics_analysis), a genome-scale metabolic model of Saccharomyces cerevisiae S288C. It holds 27 reactions and 22 genes.

1. aspartate kinase (r_0215)
   ATP + L-aspartate -> 4-phospho-L-aspartate + ADP  (cytoplasm)
   Genes: HOM3

2. aspartate-semialdehyde dehydrogenase (r_0219)
   4-phospho-L-aspartate + H+ + NADPH -> L-aspartate 4-semialdehyde + NADP(+) + phosphate  (cytoplasm)
   Genes: HOM2

3. homoserine dehydrogenase (NADH) (r_0546)
   H+ + L-aspartate 4-semialdehyde + NADH -> L-homoserine + NAD  (cytoplasm)
   Genes: HOM6

4. homoserine kinase (r_0548)
   ATP + L-homoserine -> ADP + H+ + O-phospho-L-homoserine  (cytoplasm)
   Genes: THR1

5. threonine synthase (r_1041)
   H2O + O-phospho-L-homoserine -> L-threonine + phosphate  (cytoplasm)
   Genes: THR4

6. L-threonine deaminase (r_0692)
   L-threonine -> 2-oxobutanoate + ammonium  (cytoplasm)
   Genes: CHA1

7. threonine aldolase (r_1040)
   L-threonine -> acetaldehyde + L-glycine  (cytoplasm)
   Genes: GLY1

8. glycine hydroxymethyltransferase (r_0502)
   L-serine + THF <-> 5,10-methylenetetrahydrofolate + H2O + L-glycine  (cytoplasm)
   Genes: SHM2
   Note: alternative MetaNetX ID MNXR124474 (PR #220)

9. homoserine dehydrogenase (NADP) (r_0547)
   H+ + L-aspartate 4-semialdehyde + NADPH -> L-homoserine + NADP(+)  (cytoplasm)
   Genes: HOM6

10. L-allo-threonine dehydrogenase (r_0676)
   L-allothreonine + NADP(+) <-> H+ + L-2-amino-3-oxobutanoate + NADPH  (cytoplasm)
   Genes: ORA1

11. glycine C-acetyltransferase (r_0500)
   CoA + L-2-amino-3-oxobutanoate -> acetyl-CoA + L-glycine  (cytoplasm)

12. L-2-amino-3-oxobutanoate decarboxylation (spontaneous) (r_1872)
   H+ + L-2-amino-3-oxobutanoate -> aminoacetone + CO2  (cytoplasm)

13. Aminoacetone:oxygen oxidoreductase(deaminating)(flavin-containing) (r_0200)
   aminoacetone + H2O + oxygen -> ammonium + hydrogen peroxide + methylglyoxal  (cytoplasm)

14. L-serine dehydrogenase (r_0690)
   L-serine + NADP(+) -> H+ + L-alpha-formylglycine + NADPH  (cytoplasm)
   Genes: ORA1

15. glycine hydroxymethyltransferase (r_0503)
   L-serine + THF <-> 5,10-methylenetetrahydrofolate + H2O + L-glycine  (cytoplasm)
   Genes: SHM1
   Note: alternative MetaNetX ID MNXR124474 (PR #220)

16. glycine cleavage system (r_0501)
   L-glycine + NAD + THF -> 5,10-methylenetetrahydrofolate + ammonium + CO2 + NADH  (cytoplasm)
   Genes: GCV3 and GCV1 and LPD1 and GCV2

17. glycine-cleavage complex (lipoamide) (r_0505)
   dihydrolipoamide + NAD -> H+ + lipoamide + NADH  (cytoplasm)
   Genes: (GCV3 and GCV1 and LPD1 and GCV2) or (KGD2 and LPD1 and KGD1)

18. L-allo-threonine aldolase (r_0675)
   L-allothreonine -> acetaldehyde + L-glycine  (cytoplasm)
   Genes: GLY1

19. L-threonine deaminase (r_0693)
   L-threonine -> 2-oxobutanoate + ammonium  (cytoplasm)
   Genes: ILV1

20. phosphoglycerate dehydrogenase (r_0891)
   3-phosphonato-D-glycerate(3-) + NAD -> 3-phospho-hydroxypyruvate + H+ + NADH  (cytoplasm)
   Genes: SER3 or SER33

21. phosphoserine transaminase (r_0918)
   3-phospho-hydroxypyruvate + L-glutamate -> 2-oxoglutarate + 3-phospho-serine  (cytoplasm)
   Genes: SER1

22. phosphoglycerate dehydrogenase (r_4570)
   NAD + 2-hydroxyglutarate <-> 2-oxoglutarate + H+ + NADH  (cytoplasm)
   Genes: SER33 or SER3
   Note: metabolites observed in metabolomics data (PR #156)

23. phosphoserine phosphatase (L-serine) (r_0917)
   3-phospho-serine + H2O -> L-serine + phosphate  (cytoplasm)
   Genes: SER2

24. cystathionine beta-synthase (r_0309)
   L-homocysteine + L-serine -> H2O + L-cystathionine  (cytoplasm)
   Genes: CYS4

25. L-serine deaminase (r_0689)
   L-serine -> ammonium + pyruvate  (cytoplasm)
   Genes: CHA1

26. acid phosphatase / phosphotransferase (r_4344)
   H2O + O-phospho-L-threonine -> L-threonine + phosphate  (cytoplasm)

27. D-O-Phosphoserine phosphohydrolase (r_4407)
   H2O + O-phosphonatooxy-D-serine(2-) <-> phosphate + D-Serine  (cytoplasm)